Inorganic Ion Transport and Metabolism in Achromobacter xylosoxidans
Subsystem of Achromobacter xylosoxidans GCA_001957045.1 (cristalzucsd/Achromobacter_xylosoxidans), a genome-scale metabolic model of Achromobacter xylosoxidans. It holds 72 reactions and 48 genes.
The model file names no subsystems; reactions are grouped by the subsystem or pathway that their identifiers have in BiGG, VMH, KEGG or MetaCyc, so a group may be only a fragment of its pathway.

1. Hydrogen sulfide oxidation (H2SO)
   2 O2 + Hydrogen sulfide -> 2 H+ + Sulfate  (cytoplasm)
   MetaNetX MNXR100493

2. O2 transport via diffusion (periplasm) (O2tpp)
   O2 [periplasm] <-> O2 [cytoplasm]
   Genes: none (spontaneous)
   MetaNetX MNXR102090

3. Enterochelin transport (secretion periplasm) (FEENTERtex)
   H+ [periplasm] + Enterochelin [periplasm] -> H+ [cytoplasm] + Enterochelin [extracellular]
   Genes: G_OMG90897__46__1 [OMG90897.1]
   MetaNetX MNXR99548

4. Enterobactin Fe(III) binding (spontaneous) (FEENTERexs)
   Iron (Fe3+) + Enterochelin -> Fe-enterobactin  (extracellular)
   Genes: none (spontaneous)
   MetaNetX MNXR99547

5. NO transport (diffusion) (NOtpp)
   Nitric oxide [periplasm] <-> Nitric oxide [cytoplasm]
   Genes: none (spontaneous)
   MetaNetX MNXR101998

6. Nitrious oxide transport (diffusion) (N2Otpp)
   Nitrous oxide [periplasm] <-> Nitrous oxide [cytoplasm]
   Genes: none (spontaneous)
   MetaNetX MNXR101797

7. Ferrichrome Fe(III)-loading reaction (spontaneous) (FECRMexs)
   Ferrichrome minus Fe(III) + Iron (Fe3+) -> Ferrichrome  (extracellular)
   Genes: none (spontaneous)
   MetaNetX MNXR99536

8. Aerobactin Fe-loading reaction (spontaneous) (ARBTNexs)
   Aerobactin minus Fe3 + Iron (Fe3+) -> Aerobactin  (extracellular)
   Genes: none (spontaneous)
   MetaNetX MNXR95928

9. Ferroxamine Fe3-loading reaction (spontaneous) (FEOXAMexs)
   Iron (Fe3+) + Ferroxamine minus Fe(3) -> Generic ferrioxamine-Fe-III  (extracellular)
   Genes: none (spontaneous)
   MetaNetX MNXR143101

10. Fe(III) hydroxamate Fe-loading reaction (spontaneaous) (FE3HOXexs)
   Iron (Fe3+) + Fe(III)hydoxamate, unloaded -> Fe(III)hydroxamate  (extracellular)
   Genes: none (spontaneous)
   MetaNetX MNXR99520

11. Coprogen Fe-loading reaction (spontaneaous) (CPGNexs)
   Coprogen unloaded (no Fe(III)) + Iron (Fe3+) -> Coprogen  (extracellular)
   Genes: none (spontaneous)
   MetaNetX MNXR96874

12. Ammonia reversible transport (periplasm) (NH4tpp)
   Ammonium [periplasm] <-> Ammonium [cytoplasm]
   Genes: G_OMG81719__46__1 [OMG81719.1]
   Rhea 28749, 28748; MetaNetX MNXR101950

13. Nitrate transport in via nitrite antiport (periplasm) (NO3t7pp)
   Nitrate [periplasm] + Nitrite [cytoplasm] -> Nitrite [periplasm] + Nitrate [cytoplasm]
   Genes: G_OMG82951__46__1 [OMG82951.1] or G_OMG82950__46__1 [OMG82950.1]
   Rhea 28746, 28743; MetaNetX MNXR101995

14. Tungstate transport via ABC system (periplasm) (TUNGSabcpp), EC 3.6.3.55
   ATP [cytoplasm] + Tungstate [periplasm] + H2O [cytoplasm] -> H+ [cytoplasm] + ADP [cytoplasm] + Phosphate [cytoplasm] + Tungstate [cytoplasm]
   Genes: G_OMG81259__46__1 [OMG81259.1] and G_OMG81258__46__1 [OMG81258.1] and G_OMG81257__46__1 [OMG81257.1]
   Rhea 35030, 35028; MetaNetX MNXR104978

15. Molybdate transport via ABC system (periplasm) (MOBDabcpp), EC 3.6.3.29
   ATP [cytoplasm] + Molybdate [periplasm] + H2O [cytoplasm] -> H+ [cytoplasm] + ADP [cytoplasm] + Phosphate [cytoplasm] + Molybdate [cytoplasm]
   Genes: G_OMG81259__46__1 [OMG81259.1] and G_OMG81258__46__1 [OMG81258.1] and G_OMG81257__46__1 [OMG81257.1]
   Rhea 22020, 22023; MetaNetX MNXR101689

16. Magnesium (Mg+2) ABC transporter (ubtake, periplasm) (MG2uabcpp), EC 3.6.3.2
   ATP [cytoplasm] + Magnesium [periplasm] + H2O [cytoplasm] -> H+ [cytoplasm] + Magnesium [cytoplasm] + ADP [cytoplasm] + Phosphate [cytoplasm]
   Genes: G_OMG89605__46__1 [OMG89605.1]
   Rhea 10261, 10262; MetaNetX MNXR101505

17. Magnesium (Mg+2) transport in/out via proton antiport (periplasm) (MG2t3_2pp)
   2 H+ [cytoplasm] + Magnesium [periplasm] <-> 2 H+ [periplasm] + Magnesium [cytoplasm]
   MetaNetX MNXR101508

18. SO2 transport via diffusion (periplasm) (SO2tpp)
   Sulfur dioxide [periplasm] <-> Sulfur dioxide [cytoplasm]
   Genes: none (spontaneous)
   MetaNetX MNXR104456

19. Sulfate transport in via proton symport (periplasm to cytoplasm) (SO4t2pp)
   H+ [periplasm] + Sulfate [periplasm] -> H+ [cytoplasm] + Sulfate [cytoplasm]
   Rhea 28575, 28574; MetaNetX MNXR104466

20. Calcium / sodium antiporter (1:1) (CAt6pp)
   Sodium [periplasm] + Calcium [cytoplasm] <-> Calcium [periplasm] + Sodium [cytoplasm]
   Rhea 29258, 29256; MetaNetX MNXR96460

21. Magnesium (+2) transport in via diffusion (MG2tpp)
   Magnesium [periplasm] -> Magnesium [cytoplasm]
   Genes: G_OMG84461__46__1 [OMG84461.1]
   Rhea 29827, 29828; MetaNetX MNXR101507

22. Chloride transport out via proton antiport (2:1) (periplasm) (CLt3_2pp)
   H+ [cytoplasm] + 2 Chloride [periplasm] -> H+ [periplasm] + 2 Chloride [cytoplasm]
   Genes: G_OMG90405__46__1 [OMG90405.1]
   Rhea 29569, 29567; MetaNetX MNXR96796

23. Dicitrate Fe(III) binding (spontaneous) (FE3DCITexs)
   2 Citrate + Iron (Fe3+) -> Fe(III)dicitrate  (extracellular)
   Genes: none (spontaneous)

24. Phosphate reversible transport via symport (periplasm) (PIt2rpp)
   H+ [periplasm] + Phosphate [periplasm] -> H+ [cytoplasm] + Phosphate [cytoplasm]
   Genes: G_OMG91650__46__1 [OMG91650.1]
   Rhea 29939, 29941; MetaNetX MNXR102872

25. Chloride ion transport in via diffusion (periplasm) (CLtipp)
   Chloride [periplasm] -> Chloride [cytoplasm]
   Genes: G_OMG90405__46__1 [OMG90405.1]

26. Phosphate export via facillated diffusion (periplasm) (PItpp)
   Phosphate [cytoplasm] -> Phosphate [periplasm]
   Genes: G_OMG85840__46__1 [OMG85840.1]

27. Thiosulfate transport via ABC system (periplasm) (TSULabcpp), EC 3.6.3.25
   ATP [cytoplasm] + H2O [cytoplasm] + Thiosulfate [periplasm] -> H+ [cytoplasm] + ADP [cytoplasm] + Phosphate [cytoplasm] + Thiosulfate [cytoplasm]
   Genes: G_OMG85789__46__1 [OMG85789.1]
   Rhea 29872, 29873; MetaNetX MNXR104964

28. Sulfate transport via ABC system (periplasm) (SULabcpp), EC 3.6.3.25
   ATP [cytoplasm] + H2O [cytoplasm] + Sulfate [periplasm] -> H+ [cytoplasm] + ADP [cytoplasm] + Phosphate [cytoplasm] + Sulfate [cytoplasm]
   Genes: G_OMG85789__46__1 [OMG85789.1]
   Rhea 10192, 10193; MetaNetX MNXR104655

29. Aminoalkylphosphonate N-acetyltransferase (AMPNTAT)
   Acetyl-CoA + Aminomethylphosphonate -> 2-N-acetamidomethylphosphonate + CoA  (cytoplasm)
   Genes: G_OMG78935__46__1 [OMG78935.1]

30. Copper (Cu +1) ABC transporter (periplasm) (CU1abcpp), EC 3.6.3.54
   ATP [cytoplasm] + H2O [cytoplasm] + Cu+ [cytoplasm] -> H+ [cytoplasm] + ADP [cytoplasm] + Phosphate [cytoplasm] + Cu+ [periplasm]
   Genes: G_OMG78836__46__1 [OMG78836.1]
   Rhea 25795, 25794; MetaNetX MNXR96949

31. Mercury (Hg+2) ABC transporter (periplasm) (HG2abcpp)
   Mercury charged 2 [cytoplasm] + ATP [cytoplasm] + H2O [cytoplasm] -> H+ [cytoplasm] + ADP [cytoplasm] + Phosphate [cytoplasm] + Mercury charged 2 [periplasm]
   Genes: G_OMG78836__46__1 [OMG78836.1]
   MetaNetX MNXR100623

32. Ferric-dicitrate reductase via nadph (FE3DCITR5)
   2 Fe(III)dicitrate + NADPH -> H+ + 2 Fe2+ + NADP+ + 4 Citrate  (cytoplasm)
   Genes: G_OMG88125__46__1 [OMG88125.1]

33. Iron (Fe+2) transport out via proton antiport (periplasm) (FE2t3pp)
   H+ [periplasm] + Fe2+ [cytoplasm] -> Fe2+ [periplasm] + H+ [cytoplasm]
   Genes: G_OMG76899__46__1 [OMG76899.1]
   Rhea 29441, 29439; MetaNetX MNXR99506

34. Ferroxidase (FEROpp), EC 1.16.3.1
   4 Fe2+ + 4 H+ + O2 -> 2 H2O + 4 Iron (Fe3+)  (periplasm)
   Genes: G_OMG91224__46__1 [OMG91224.1]
   Rhea 11437, 11149; KEGG R00078; MetaNetX MNXR99561

35. Iron (III) transport via ABC system (periplasm to cytoplasm) (FE3abcpp), EC 3.6.3.30
   ATP [cytoplasm] + H2O [cytoplasm] + Iron (Fe3+) [periplasm] -> H+ [cytoplasm] + ADP [cytoplasm] + Phosphate [cytoplasm] + Iron (Fe3+) [cytoplasm]
   Rhea 12335, 12332; MetaNetX MNXR99525

36. Iron (II) transport in via proton symport (periplasm) (FE2t2pp)
   Fe2+ [periplasm] + H+ [periplasm] -> H+ [cytoplasm] + Fe2+ [cytoplasm]
   Genes: G_OMG80361__46__1 [OMG80361.1]
   Rhea 29579, 29582; MetaNetX MNXR99501

37. Iron (+2) transport in via permease (no H+) (FE2tpp)
   Fe2+ [periplasm] -> Fe2+ [cytoplasm]
   Genes: G_OMG91953__46__1 [OMG91953.1]
   Rhea 28488, 28487; MetaNetX MNXR99505

38. Fe(III)-(2,3-dihydroxybenzoylserine)3 reductase via NADPH (FE3DHBZS3R)
   NADPH + 2 2-3-dihydroxybenzoylserine trimer-Fe-III -> 3 H+ + 2 Fe2+ + NADP+ + 2 2-3-dihydroxybenzoylserine trimer  (cytoplasm)
   Genes: G_OMG88125__46__1 [OMG88125.1]

39. Phosphate transport via ABC system (uptake, periplasm) (PIuabcpp), EC 3.6.3.27
   ATP [cytoplasm] + H2O [cytoplasm] + Phosphate [periplasm] -> H+ [cytoplasm] + ADP [cytoplasm] + 2 Phosphate [cytoplasm]
   Genes: G_OMG81479__46__1 [OMG81479.1] and G_OMG81481__46__1 [OMG81481.1] and G_OMG81480__46__1 [OMG81480.1] and G_OMG81478__46__1 [OMG81478.1]
   Rhea 24441, 24442; MetaNetX MNXR102870

40. Mercury (Hg+2) transport out via proton antiport (periplasm) (HG2t3pp)
   H+ [periplasm] + Mercury charged 2 [cytoplasm] -> H+ [cytoplasm] + Mercury charged 2 [periplasm]
   Genes: G_OMG76899__46__1 [OMG76899.1]
   MetaNetX MNXR100624

41. Sodium proton antiporter (H:NA is 2) (periplasm) (NAt3_2pp)
   2 H+ [periplasm] + Sodium [cytoplasm] -> 2 H+ [cytoplasm] + Sodium [periplasm]
   Genes: G_OMG84213__46__1 [OMG84213.1]
   Rhea 29252, 29251; MetaNetX MNXR101915

42. Selenatenate transport via ABC system (periplasm) (SELabcpp)
   ATP [cytoplasm] + Selenate [periplasm] + H2O [cytoplasm] -> H+ [cytoplasm] + ADP [cytoplasm] + Phosphate [cytoplasm] + Selenate [cytoplasm]
   Genes: G_OMG77478__46__1 [OMG77478.1] or G_OMG77479__46__1 [OMG77479.1]

43. Fe-enterobactin transport via ABC system (periplasm) (FEENTERabcpp), EC 3.6.3.34
   ATP [cytoplasm] + H2O [cytoplasm] + Fe-enterobactin [periplasm] -> H+ [cytoplasm] + ADP [cytoplasm] + Phosphate [cytoplasm] + Fe-enterobactin [cytoplasm]
   Genes: G_OMG77302__46__1 [OMG77302.1]
   MetaNetX MNXR99546

44. Fe-enterobactin reduction via nadph (FEENTERR4)
   NADPH + 2 Fe-enterobactin -> H+ + 2 Fe2+ + NADP+ + 2 Enterochelin  (cytoplasm)
   Genes: G_OMG88125__46__1 [OMG88125.1]

45. FMNH2-dependent monooxygenase (FDMO), EC 1.14.14.5
   O2 + Isethionic acid + Reduced FMN -> H+ + Sulfite + H2O + FMN + Glycolaldehyde  (cytoplasm)
   Genes: G_OMG91058__46__1 [OMG91058.1]
   Rhea 29718, 29715; MetaNetX MNXR99485

46. FMNH2-dependent monooxygenase (ethanesulfonate) (FDMO3)
   O2 + Reduced FMN + Ethanesulfonate -> H+ + Sulfite + H2O + FMN + Acetaldehyde  (cytoplasm)
   Genes: G_OMG91058__46__1 [OMG91058.1]
   Rhea 29730, 29727; MetaNetX MNXR99489

47. FMNH2-dependent monooxygenase (butanesulfonate) (FDMO4), EC 1.14.14.5
   O2 + Butanesulfonate + Reduced FMN -> Butanal + H+ + Sulfite + H2O + FMN  (cytoplasm)
   Genes: G_OMG91058__46__1 [OMG91058.1]
   MetaNetX MNXR99491

48. FMNH2-dependent monooxygenase (sulfoacetate) (FDMO6)
   O2 + Sulfoacetate + Reduced FMN -> H+ + Sulfite + Glyoxylate + H2O + FMN  (cytoplasm)
   Genes: G_OMG91058__46__1 [OMG91058.1]
   Rhea 29312, 29311; MetaNetX MNXR99495

49. FMNH2-dependent monooxygenase (methanesulfonate) (FDMO2), EC 1.14.14.34, 1.14.14.5
   O2 + Reduced FMN + Methanesulfonate -> H+ + Formaldehyde + Sulfite + H2O + FMN  (cytoplasm)
   Genes: G_OMG91058__46__1 [OMG91058.1]
   Rhea 29307, 29309; KEGG R10206; MetaNetX MNXR99487

50. Silver transport out via proton antiport (AGt3)
   H+ [extracellular] + Silver [cytoplasm] -> Silver [extracellular] + H+ [cytoplasm]
   Genes: G_OMG84255__46__1 [OMG84255.1] and G_OMG91104__46__1 [OMG91104.1] and G_OMG85538__46__1 [OMG85538.1]
   MetaNetX MNXR95620

51. Cyanide sulfurtransferase (periplasmic) (CYANSTpp), EC 2.8.1.1
   Hydrogen cyanide + Thiosulfate -> Thiocyanate + H+ + Sulfite  (periplasm)
   Genes: G_OMG85844__46__1 [OMG85844.1] or G_OMG77283__46__1 [OMG77283.1]
   Rhea 16883, 16884; KEGG R01931; MetaNetX MNXR138187

52. Potassium transport in via proton symport (periplasm) (Kt2pp)
   H+ [periplasm] + Potassium [periplasm] -> H+ [cytoplasm] + Potassium [cytoplasm]
   Genes: G_OMG76302__46__1 [OMG76302.1] or G_OMG76301__46__1 [OMG76301.1]
   Rhea 28490, 28493; MetaNetX MNXR100951

53. Potassium transport out via proton antiport (periplasm) (Kt3pp)
   H+ [periplasm] + Potassium [cytoplasm] -> H+ [cytoplasm] + Potassium [periplasm]
   Genes: G_OMG89956__46__1 [OMG89956.1]
   Rhea 29470, 29467; MetaNetX MNXR100939

54. Potassium ABC transporter (periplasm) (Kabcpp), EC 3.6.3.10, 3.6.3.12
   ATP [cytoplasm] + H2O [cytoplasm] + Potassium [periplasm] -> H+ [cytoplasm] + ADP [cytoplasm] + Phosphate [cytoplasm] + Potassium [cytoplasm]
   Genes: G_OMG89920__46__1 [OMG89920.1] and G_OMG89921__46__1 [OMG89921.1] and (G_OMG89922__46__1 [OMG89922.1] or G_OMG89922__46__1 [OMG89922.1])
   Rhea 16777, 16778; MetaNetX MNXR100657

55. Nickel transport via ABC system (uptake, periplasm) (NI2uabcpp), EC 3.6.3.24
   ATP [cytoplasm] + Nickel [periplasm] + H2O [cytoplasm] -> H+ [cytoplasm] + Nickel [cytoplasm] + ADP [cytoplasm] + Phosphate [cytoplasm]
   Genes: G_OMG89605__46__1 [OMG89605.1]
   Rhea 15557, 15558; MetaNetX MNXR101959

56. Nickle (Ni+2) transport out via proton antiport (periplasm) (NI2t3pp)
   Nickel [cytoplasm] + H+ [periplasm] -> H+ [cytoplasm] + Nickel [periplasm]
   Genes: G_OMG76899__46__1 [OMG76899.1] or G_OMG85756__46__1 [OMG85756.1]
   MetaNetX MNXR101956

57. Nickel (+2) transport in via permease (no H+) (NI2tpp)
   Nickel [periplasm] -> Nickel [cytoplasm]
   Genes: G_OMG86558__46__1 [OMG86558.1]
   Rhea 29833, 29831; MetaNetX MNXR101958

58. Nickle (Ni+2) ABC transporter (periplasm) (NI2abcpp), EC 3.6.3.24
   Nickel [cytoplasm] + ATP [cytoplasm] + H2O [cytoplasm] -> H+ [cytoplasm] + ADP [cytoplasm] + Phosphate [cytoplasm] + Nickel [periplasm]
   Genes: G_OMG78836__46__1 [OMG78836.1]
   Rhea 15560, 15559; MetaNetX MNXR101955

59. Copper (Cu+2) ABC transporter (periplasm) (CU2abcpp), EC 3.6.3.4
   ATP [cytoplasm] + Copper [cytoplasm] + H2O [cytoplasm] -> Copper [periplasm] + H+ [cytoplasm] + ADP [cytoplasm] + Phosphate [cytoplasm]
   Genes: G_OMG78836__46__1 [OMG78836.1] or G_OMG81961__46__1 [OMG81961.1] or G_OMG86486__46__1 [OMG86486.1] or G_OMG81233__46__1 [OMG81233.1]
   Rhea 10376, 10377; MetaNetX MNXR96950

60. Copper transport in via permease (no H+) (CU2tpp)
   Copper [periplasm] -> Copper [cytoplasm]
   Genes: G_OMG91953__46__1 [OMG91953.1]
   Rhea 28705, 28706; MetaNetX MNXR96951

61. Cadmium (Cd+2) ABC transporter (periplasm) (CD2abcpp), EC 3.6.3.46, 3.6.3.3
   Cadmium [cytoplasm] + ATP [cytoplasm] + H2O [cytoplasm] -> H+ [cytoplasm] + Cadmium [periplasm] + ADP [cytoplasm] + Phosphate [cytoplasm]
   Genes: G_OMG81961__46__1 [OMG81961.1] or G_OMG78836__46__1 [OMG78836.1]
   Rhea 12134, 12135; MetaNetX MNXR96495

62. Cadmium (+2) transport in via permease (no H+) (CD2tpp)
   Cadmium [periplasm] -> Cadmium [cytoplasm]
   Genes: G_OMG91953__46__1 [OMG91953.1]
   Rhea 28709, 28708; MetaNetX MNXR96499

63. Cadmium (Cd+2) transport out via proton antiport (periplasm) (CD2t3pp)
   Cadmium [cytoplasm] + H+ [periplasm] -> H+ [cytoplasm] + Cadmium [periplasm]
   Genes: G_OMG85756__46__1 [OMG85756.1]
   Rhea 28740, 28741; MetaNetX MNXR96497

64. Zinc transport in via permease (no H+) (ZN2tpp)
   Zinc [periplasm] -> Zinc [cytoplasm]
   Genes: G_OMG91953__46__1 [OMG91953.1]
   Rhea 29353, 29351; MetaNetX MNXR105280

65. Zinc (Zn+2) ABC transporter, efflux (periplasm) (ZN2abcpp), EC 3.6.3.5
   Zinc [cytoplasm] + ATP [cytoplasm] + H2O [cytoplasm] -> H+ [cytoplasm] + ADP [cytoplasm] + Phosphate [cytoplasm] + Zinc [periplasm]
   Genes: G_OMG78836__46__1 [OMG78836.1]
   Rhea 20622, 20624; MetaNetX MNXR105277

66. Zinc (Zn+2) transport via ABC system (periplasm) (ZNabcpp), EC 3.6.3.5
   Zinc [periplasm] + ATP [cytoplasm] + H2O [cytoplasm] -> H+ [cytoplasm] + ADP [cytoplasm] + Phosphate [cytoplasm] + Zinc [cytoplasm]
   Genes: G_OMG84248__46__1 [OMG84248.1] and G_OMG84265__46__1 [OMG84265.1] and G_OMG84249__46__1 [OMG84249.1]
   Rhea 29796, 29798; MetaNetX MNXR105281

67. Zinc (Zn+2) transport out via proton antiport (periplasm) (ZN2t3pp)
   H+ [periplasm] + Zinc [cytoplasm] -> H+ [cytoplasm] + Zinc [periplasm]
   Genes: G_OMG85756__46__1 [OMG85756.1]
   Rhea 28842, 28840; MetaNetX MNXR105278

68. Cobalt transport in via permease (no H+) (COBALT2tpp)
   Co2+ [periplasm] -> Co2+ [cytoplasm]
   Genes: G_OMG86558__46__1 [OMG86558.1]
   Rhea 28579, 28580; MetaNetX MNXR96821

69. Cobalt (Co+2) ABC transporter (periplasm) (COBALT2abcpp)
   ATP [cytoplasm] + Co2+ [cytoplasm] + H2O [cytoplasm] -> H+ [cytoplasm] + ADP [cytoplasm] + Phosphate [cytoplasm] + Co2+ [periplasm]
   Genes: G_OMG78836__46__1 [OMG78836.1]
   Rhea 32782, 32779; MetaNetX MNXR96819

70. Cobalt (Co+2) transport out via proton antiport (periplasm) (COBALT2t3pp)
   H+ [periplasm] + Co2+ [cytoplasm] -> H+ [cytoplasm] + Co2+ [periplasm]
   Genes: G_OMG85756__46__1 [OMG85756.1]
   MetaNetX MNXR96820

71. Manganese transport in via permease (no H+) (MN2tpp)
   Manganese [periplasm] -> Manganese [cytoplasm]
   Genes: G_OMG91953__46__1 [OMG91953.1]
   Rhea 28702, 28699; MetaNetX MNXR101670

72. Manganese (Mn+2) transport out via proton antiport (periplasm) (MN2t3pp)
   Manganese [cytoplasm] + H+ [periplasm] -> H+ [cytoplasm] + Manganese [periplasm]
   Genes: G_OMG85756__46__1 [OMG85756.1]
   MetaNetX MNXR101669